A KEGG organism pathway
Organism: Sphingobium sp. SYK-6 (Prokaryotes > Bacteria > Alphaproteobacteria > Sphingobium)
Derived from the reference map by orthology, which does not show that the pathway is active here.

[Interactions and regulation (reference wiring, genes placed by orthology)]
* SLG_07020 [crp] induces expression of SLG_05570 [zur].

[Genes]
* ribA (SLG_02010): GTP cyclohydrolase II [K01497; EC 3.5.4.25]
* aroF (SLG_01380): 3-deoxy-7-phosphoheptulonate synthase [K01626; EC 2.5.1.54]
* trpE (SLG_25840): anthranilate synthase component I [K01657; EC 4.1.3.27]
* trpG (SLG_25880): anthranilate synthase component II [K01658; EC 4.1.3.27]
* SLG_01560: long-chain fatty-acid--CoA ligase [K01897; EC 6.2.1.3]
* SLG_32960: long-chain-fatty-acid--CoA ligase [K01897; EC 6.2.1.3]
* SLG_16540: peptide/nickel transport system substrate-binding protein [K02035]
* secA (SLG_14710): protein translocase subunit SecA [K03070; EC 7.4.2.8]
* secB (SLG_00430): preprotein translocase subunit SecB [K03071]
* secE (SLG_22580): preprotein translocase subunit SecE [K03073]
* secG (SLG_22850): preprotein translocase subunit SecG [K03075]
* secY (SLG_35440): preprotein translocase subunit SecY [K03076]
* ffh (SLG_23850): signal recognition particle protein [K03106; EC 3.6.5.4]
* ftsY (SLG_23470): fused signal recognition particle receptor [K03110]
* yajC (SLG_29560): preprotein translocase subunit YajC [K03210]
* oxaA (SLG_00340): YidC/Oxa1 family membrane protein insertase [K03217]
* hfq (SLG_17940): protein Hfq [K03666]
* kdpE (SLG_31020): two-component system, OmpR family, KDP operon response regulator KdpE [K07667]
* SLG_05570: Fur family transcriptional regulator, zinc uptake regulator [K09823]
* SLG_07020: CRP/FNR family transcriptional regulator, cyclic AMP receptor protein [K10914]
* ribD (SLG_36920): diaminohydroxyphosphoribosylaminopyrimidine deaminase/5-amino-6-(5-phosphoribosylamino)uracil reductase [K11752; EC 3.5.4.26, 1.1.1.193]
* SLG_16390: putative hydrolase [K13075; EC 3.1.1.81]
* SLG_26050: conjugal transfer protein TrbB [K20527; EC 7.4.2.8]
* SLG_30380: conjugal transfer protein TrbB [K20527; EC 7.4.2.8]
* SLG_26020: conjugal transfer protein TrbE [K20530; EC 7.4.2.8]
* SLG_30350: conjugal transfer protein TrbE [K20530; EC 7.4.2.8]

Name of this pathway: Quorum sensing - Sphingobium sp. SYK-6
KEGG pathway ssy02024
Class: Cellular Processes > Cellular community - prokaryotes
